One subsystem of SRR9220123.asm1 (Gibbons-Lab/2021_microbiome_course_data), a genome-scale metabolic model of an organism or community that the file does not name: 3 reactions and 5 genes.
The model file names no subsystems; reactions are grouped by the subsystem or pathway that their identifiers have in BiGG, VMH, KEGG or MetaCyc, so a group may be only a fragment of its pathway.

reaction | equation | compartment | EC | gene rule | PMID
Dihydrofolate reductase (NAD+) | 7,8-Dihydrofolate + H+ + NADH -> NAD+ + 5,6,7,8-Tetrahydrofolate | cytosol | 1.5.1.3 | k141_167_115 or k141_229_28 | -
Glycine cleavage complex | S Aminomethyldihydrolipoylprotein CH6NS2X + 5,6,7,8-Tetrahydrofolate -> Dihydrolipolprotein H2S2X + 5,10-Methylenetetrahydrofolate + Ammonium | cytosol | 2.1.2.10 | k141_71_42 or (k141_71_41 and k141_71_42) | -
FGFT_1 | N1-(5-Phospho-D-ribosyl)glycinamide + H2O + 5,10-Methenyltetrahydrofolate -> N2-Formyl-N1-(5-phospho-D-ribosyl)glycinamide + 2 H+ + 5,6,7,8-Tetrahydrofolate | cytosol | - | k141_22_13 | -

Subsystem: One carbon pool by folate